Urea cycle in Escherichia coli 4 0522
Subsystem of AGORA2 Escherichia coli 4 0522, a genome-scale metabolic model of Escherichia coli 4 0522, version 2.01. It holds 10 reactions and 20 genes.

1. N-acetylglutamate synthase, EC 2.3.1.1
   Acetyl-CoA + L-glutamate -> N-acetyl-L-glutamate(2-) + Coenzyme A + proton  (cytosol)
   Genes: 869681.4.4762_1.peg

2. Acetylornithine deacetylase, reversible, EC 3.5.1.14, 3.5.1.16
   N(2)-acetyl-L-ornithine + Water <-> Acetate + Ornithine  (cytosol)
   Genes: 869681.4.3231_10.peg or 869681.4.3756.peg or 869681.4.4476_14.peg or 869681.4.4582_14.peg

3. Glycine Amidinotransferase, Cytosolic, EC 2.1.4.1
   L-arginine + Glycine <-> guanidinoacetic acid + Ornithine  (cytosol)
   Genes: EC40522_RS26585 or EC40522_RS21670 or EC40522_RS16015 or EC40522_RS02330

4. ornithine carbamoyltransferase, EC 2.1.3.3
   Carbamoyl phosphate + Ornithine <-> L-citrulline + proton + hydrogenphosphate  (cytosol)
   Genes: 869681.4.1398_21.peg

5. Ornithine Decarboxylase, EC 4.1.1.17
   proton + Ornithine -> Carbon dioxide + Putrescine  (cytosol)
   Genes: (EC40522_RS15155 or EC40522_RS04925 or WP_001342032.1 or WP_000839773.1) or (WP_001120706.1 or EC40522_RS05605)

6. Spermidine Synthase, EC 2.5.1.16
   S-Adenosylmethioninamine + Putrescine -> 5-Methylthioadenosine + proton + Spermidine  (cytosol)
   Genes: EC40522_RS22240

7. N-acetyl-g-glutamyl-phosphate reductase, EC 1.2.1.38
   2-acetamido-5-oxopentanoate + Nicotinamide adenine dinucleotide phosphate + hydrogenphosphate <-> N-acetyl-L-gamma-glutamyl phosphate(3-) + proton + Nicotinamide adenine dinucleotide phosphate - reduced  (cytosol)
   Genes: 869681.4.5518_5.peg

8. Arginase, EC 3.5.3.1
   L-arginine + Water -> Ornithine + Urea  (cytosol)
   Genes: WP_071532662.1

9. L-Glutamate 5-Semialdehyde Dehydratase (Spontaneous)
   L-Glutamate 5-semialdehyde -> 1-Pyrroline-5-carboxylate + Water + proton  (cytosol)

10. L-Glutamine:Pyruvate Aminotransferase, EC 2.6.1.15
   L-glutamine + Pyruvate -> 2-oxoglutaramate + L-alanine  (cytosol)
   Genes: WP_000069227.1